A KEGG organism pathway
Organism: Lactococcus lactis subsp. lactis Il1403 (Prokaryotes > Bacteria > Bacilli > Lactococcus)
The steps and any description are KEGG's general ones. This genome's genes are matched to them by orthology.

[Reactions]
- Benzoyl phosphate => Benzoate. Benzoyl phosphate + H2O <=> Benzoate + Orthophosphate (R01421, EC 3.6.1.7). Catalysed by acylphosphatase: yfjC (L196178).
- Benzamide => Benzoate. Benzamide + H2O <=> Benzoate + Ammonia (R05590, EC 3.5.1.4). Catalysed by amidase: ybgE (L169390).

The pathway described above: Aminobenzoate degradation - Lactococcus lactis subsp. lactis Il1403
KEGG pathway lla00627
Class: Metabolism > Xenobiotics biodegradation and metabolism
